Cardiolipin Biosynthesis CL(16:0/22:6(4Z,7Z,10Z,13Z,16Z,19Z)/16:1(9Z)/18:0) (SMP0208154)

Organism: Homo sapiens
Category: Metabolic

Summary
Cardiolipin (CL) is an important component of the inner mitochondrial membrane where it constitutes about 20% of the total lipid composition. It is essential for the optimal function of numerous enzymes that are involved in mitochondrial energy metabolism (Wikipedia). Cardiolipin biosynthesis occurs mainly in the mitochondria, but there also exists an alternative synthesis route for CDP-diacylglycerol that takes place in the endoplasmic reticulum. This second route may supplement this pathway. All membrane-localized enzymes are coloured dark green in the image. First, dihydroxyacetone phosphate (or glycerone phosphate) from glycolysis is used by the cytosolic enzyme glycerol-3-phosphate dehydrogenase [NAD(+)] to synthesize sn-glycerol 3-phosphate. Second, the mitochondrial outer membrane enzyme glycerol-3-phosphate acyltransferase esterifies an acyl-group to the sn-1 position of sn-glycerol 3-phosphate to form 1-acyl-sn-glycerol 3-phosphate (lysophosphatidic acid or LPA). Third, the enzyme 1-acyl-sn-glycerol-3-phosphate acyltransferase converts LPA into phosphatidic acid (PA or 1,2-diacyl-sn-glycerol 3-phosphate) by esterifying an acyl-group to the sn-2 position of the glycerol backbone. PA is then transferred to the inner mitochondrial membrane to continue cardiolipin synthesis. Fourth, magnesium-dependent phosphatidate cytidylyltransferase catalyzes the conversion of PA into CDP-diacylglycerol. Fifth, CDP-diacylglycerol--glycerol-3-phosphate 3-phosphatidyltransferase synthesizes phosphatidylglycerophosphate (PGP). Sixth, phosphatidylglycerophosphatase and protein-tyrosine phosphatase dephosphorylates PGP to form phosphatidylglycerol (PG). Last, cardiolipin synthase catalyzes the synthesis of cardiolipin by transferring a phosphatidyl group from a second CDP-diacylglycerol to PG. It requires a divalent metal cation cofactor.

Proteins
Glycerol-3-phosphate dehydrogenase [NAD(+)], cytoplasmic (GPD1, P21695); 1-Acyl-sn-glycerol-3-phosphate acyltransferase epsilon (AGPAT5, Q9NUQ2); Phosphatidate cytidylyltransferase 2 (CDS2, O95674); CDP-diacylglycerol--glycerol-3-phosphate 3-phosphatidyltransferase, mitochondrial (PGS1, Q32NB8); Phosphatidylglycerophosphatase and protein-tyrosine phosphatase 1 (PTPMT1, Q8WUK0); Cardiolipin synthase (CRLS1, Q9UJA2); Glycerol-3-phosphate acyltransferase

Genes in the diagram
GPAM

Metabolites
CDP-DG(16:0/22:6(4Z,7Z,10Z,13Z,16Z,19Z)); CDP-DG(16:1(9Z)/18:0); Coenzyme A; Cytidine monophosphate; Cytidine triphosphate; Dihydroxyacetone phosphate; Docosahexaenoyl-CoA; Glycerol 3-phosphate; Hydrogen Ion; LysoPA(16:0/0:0); NAD; NADH; PA(16:0/22:6(4Z,7Z,10Z,13Z,16Z,19Z)); PG(16:0/16:0); PGP(16:0/22:6(4Z,7Z,10Z,13Z,16Z,19Z)); Phosphate; Pyrophosphate; Water

Reactions among these elements
1. Dihydroxyacetone phosphate + NADH => Glycerol 3-phosphate + NAD; enzyme: Glycerol-3-phosphate dehydrogenase [NAD(+)], cytoplasmic (GPD1)
2. LysoPA(16:0/0:0) + Docosahexaenoyl-CoA => PA(16:0/22:6(4Z,7Z,10Z,13Z,16Z,19Z)) + Coenzyme A; enzyme: 1-Acyl-sn-glycerol-3-phosphate acyltransferase epsilon (AGPAT5)
3. Cytidine triphosphate + PA(16:0/22:6(4Z,7Z,10Z,13Z,16Z,19Z)) => Pyrophosphate + CDP-DG(16:0/22:6(4Z,7Z,10Z,13Z,16Z,19Z)); enzyme: Phosphatidate cytidylyltransferase 2 (CDS2)
4. CDP-DG(16:0/22:6(4Z,7Z,10Z,13Z,16Z,19Z)) + Glycerol 3-phosphate => PGP(16:0/22:6(4Z,7Z,10Z,13Z,16Z,19Z)) + Cytidine monophosphate; enzyme: CDP-diacylglycerol--glycerol-3-phosphate 3-phosphatidyltransferase, mitochondrial (PGS1)

References
PMID 16678169, PMID 21173190, PMID 22409430, PMID 16460752, PMID 24549054, PMID 7772607, PMID 14702039, PMID 17974005